gamma-linolenate biosynthesis II (animals) in Zea mays
Subsystem of Evidenced-Zma-Model_SEED_model (cropsinsilico/tissue-specific-FBA-models), a genome-scale metabolic model of Zea mays. It holds 4 reactions and 18 genes.
The model file names no subsystems; reactions are grouped by the subsystem or pathway that their identifiers have in BiGG, VMH, KEGG or MetaCyc, so a group may be only a fragment of its pathway.

- CoA + Linoleate + ATP => PPi + AMP + Linoleoyl-CoA + H+ in the cytosol_0. RXN-9673 (EC 6.2.1.3), encoded by GRMZM2G117064_T01.CDS or GRMZM2G101875_T01.CDS or GRMZM2G118286_T01.CDS or GRMZM2G101875_T02.CDS or GRMZM2G059381_T03.CDS or GRMZM2G059381_T01.CDS or GRMZM2G176546_T01.CDS or GRMZM2G104847_T01.CDS or GRMZM2G152127_T01.CDS or GRMZM2G002614_T01.CDS or GRMZM2G079236_T02.CDS or GRMZM2G104847_T02.CDS or GRMZM2G101875_T03.CDS or GRMZM5G840955_T01.CDS or GRMZM2G079236_T01.CDS or GRMZM2G059381_T02.CDS or GRMZM2G339336_T01.CDS or GRMZM5G861300_T01.CDS.
- CoA + Linoleate + ATP <=> PPi + AMP + Linoleoyl-CoA + H+ in the plastid_0. RXN-9673 (EC 6.2.1.3), encoded by GRMZM2G118286_T01.CDS or GRMZM2G117064_T01.CDS.
- CoA + Linoleate + ATP => PPi + AMP + Linoleoyl-CoA + H+ in the endoplasmic_Reticulum_0. RXN-9673 (EC 6.2.1.3), encoded by GRMZM2G117064_T01.CDS or GRMZM2G079236_T02.CDS or GRMZM2G101875_T01.CDS or GRMZM2G118286_T01.CDS or GRMZM2G101875_T02.CDS or GRMZM2G101875_T03.CDS or GRMZM5G840955_T01.CDS or GRMZM2G079236_T01.CDS or GRMZM2G339336_T01.CDS.
- CoA + Linoleate + ATP => PPi + AMP + Linoleoyl-CoA + H+ in the peroxisome_0. RXN-9673 (EC 6.2.1.3), encoded by GRMZM2G059381_T03.CDS or GRMZM2G176546_T01.CDS or GRMZM2G059381_T01.CDS or GRMZM2G059381_T02.CDS.